Pathway: DNA replication - Klebsiella pneumoniae KCTC 2242
KEGG pathway kpo03030
Organism: Klebsiella pneumoniae KCTC 2242 (Prokaryotes > Bacteria > Enterobacteria > Klebsiella)
Derived from the reference map by orthology, which does not show that the pathway is active here.
Only part of this genome's gene assignments is listed here.
Class: Genetic Information Processing > Replication and repair

Genes:
* ligA (KPN2242_16850): NAD-dependent DNA ligase LigA [K01972; EC 6.5.1.2]
* ligB (KPN2242_23045): NAD-dependent DNA ligase LigB [K01972; EC 6.5.1.2]
* KPN2242_00235: replicative DNA helicase [K02314; EC 5.6.2.3]
* dnaG (KPN2242_20460): DNA primase [K02316; EC 2.7.7.101]
* KPN2242_23895: DNA polymerase I [K02335; EC 2.7.7.7]
* dnaE (KPN2242_03435): DNA polymerase III subunit alpha [K02337; EC 2.7.7.7]
* KPN2242_23615: DNA polymerase III subunit beta [K02338; EC 2.7.7.7]
* KPN2242_01410: DNA polymerase III subunit chi [K02339; EC 2.7.7.7]
* holA (KPN2242_06235): DNA polymerase III subunit delta [K02340; EC 2.7.7.7]
* KPN2242_08550: DNA polymerase III subunit delta' [K02341; EC 2.7.7.7]
* KPN2242_03570: DNA polymerase III subunit epsilon [K02342; EC 2.7.7.7]
* KPN2242_04665: DNA polymerase III subunits gamma and tau [K02343; EC 2.7.7.7]
* KPN2242_02280: DNA polymerase III subunit psi [K02344; EC 2.7.7.7]
* KPN2242_14775: DNA polymerase III subunit theta [K02345; EC 2.7.7.7]
* KPN2242_03565: ribonuclease H [K03469; EC 3.1.26.4]
* rnhB (KPN2242_03430): ribonuclease HII [K03470; EC 3.1.26.4]
